Aromatic Acid Breakdown in Methyloversatilis universalis FAM5
Subsystem of EMBL GEMs Methyloversatilis universalis FAM5, a genome-scale metabolic model of Methyloversatilis universalis FAM5. It holds 3 reactions and 2 genes.
The model file names no subsystems; reactions are grouped by the subsystem or pathway that their identifiers have in BiGG, VMH, KEGG or MetaCyc, so a group may be only a fragment of its pathway.

1. HPA permease
   H+ [periplasm] + 3 Hydroxyphenylacetic acid [periplasm] -> H+ [cytosol] + 3 Hydroxyphenylacetic acid [cytosol]
   Genes: WP_008059589.1

2. HPA monooxygenase, EC 1.14.14.9
   H+ + NADH + O2 + 3 Hydroxyphenylacetic acid -> H2O + NAD+ + 3-4-Dihydroxyphenylacetate  (cytosol)

3. Phenylacetic acid transport via outer membrane porin
   Phenylacetic acid [extracellular space] <-> Phenylacetic acid [periplasm]
   Genes: WP_008063846.1

Genes: WP_008059589.1, WP_008063846.1